Escherichia_coli_O157:H7_str._Sakai_Metacyc (JunGeng/Microbiota-D3): chitin degradation to ethanol
Organism: Escherichia coli O157:H7 str. Sakai
4 reactions and 5 genes.

1. alcohol dehydrogenase;ethanol dehydrogenase;NAD-dependent alcohol dehydrogenase;ethanol:NAD+ oxidoreductase (ALCOHOL-DEHYDROG-RXN), EC 1.1.1.1
   ethanol + NAD+ <=> acetaldehyde + NADH + H+  (system)
   Genes: adhE [NP_309768.1] or adhP [NP_310109.2]

2. acetyl-coA synthetase;acetate:CoA ligase (AMP-forming);acetyl CoA synthetase;acetyl-CoA synthetase (AMP-forming) (ACETATE--COA-LIGASE-RXN), EC 6.2.1.1
   acetate + ATP + coenzyme A => acetyl-CoA + AMP + diphosphate  (system)
   Genes: acs [NP_313078.1]

3. malate synthase;malate synthase G;Malate synthase G GlcB;malate synthase A (MALSYN-RXN), EC 2.3.3.9
   acetyl-CoA + glyoxylate + H2O => coenzyme A + (S)-malate + H+  (system)
   Genes: aceB [NP_312959.1]

4. malic enzyme (NAD);malate dehydrogenase;malate dehydrogenase, NAD-requiring;NAD+-dependent malate dehydrogenase (1.1.1.39-RXN), EC 1.1.1.38
   (S)-malate + NAD+ => CO2 + NADH + pyruvate  (system)
   Genes: maeA [NP_310110.2]